Starch and sucrose metabolism in Marinithermus hydrothermalis (strain DSM 14884 / JCM 11576 / T1)
Subsystem of Path2Models BMID000000140321, a genome-scale metabolic model of Marinithermus hydrothermalis (strain DSM 14884 / JCM 11576 / T1). It holds 15 reactions and 21 genes.
The model assigns no subsystems; reactions are grouped by the KEGG pathway of their KEGG reaction, so a group may be only a fragment of its pathway. Arrows are two-way because the pipeline did not curate directions.

1. alpha-D-Glucose 6-phosphate ketol-isomerase (MNXR35757_i), EC 5.3.1.9
   beta-D-fructofuranose 6-phosphate(2-) <=> alpha-D-glucose 6-phosphate(2-)  (intracellular)
   Genes: Marky_1955 or MetaCyc_GHEE_2008_MONOMER

2. ATP:alpha-D-glucose 6-phosphotransferase (MNXR14890_i), EC 2.7.1.1, 2.7.1.2
   H(+) + alpha-D-glucose 6-phosphate(2-) + ADP <=> ATP + alpha-D-glucose  (intracellular)
   Genes: Marky_1792

3. sucrose alpha-glucohydrolase (MNXR11052_i), EC 3.2.1.20, 3.2.1.21, 3.2.1.22, 3.2.1.26, 3.2.1.48
   sucrose + H2O <=> beta-D-fructofuranose + alpha-D-glucose  (intracellular)
   Genes: Marky_1819 or Marky_0902

4. maltose glucohydrolase (MNXR14508_i), EC 3.2.1.20
   maltose + H2O <=> 2 alpha-D-glucose  (intracellular)
   Genes: Marky_1819

5. alpha-D-Glucose 6-phosphate phosphohydrolase (MNXR14892_i), EC 3.1.3.9
   H2O + alpha-D-glucose 6-phosphate(2-) <=> phosphate + alpha-D-glucose  (intracellular)
   Genes: Marky_1792

6. ATP:D-fructose 6-phosphotransferase (MNXR35952_i), EC 2.7.1.1, 2.7.1.4
   H(+) + ADP + beta-D-fructofuranose 6-phosphate(2-) <=> beta-D-fructofuranose + ATP  (intracellular)
   Genes: Marky_0326 or Marky_0903 or MetaCyc_GHEE_931_MONOMER

7. Sucrose 6-phosphate fructohydrolase (MNXR57585_i), EC 3.2.1.26, 3.2.1.-
   H2O + Sucrose 6-phosphate <=> beta-D-fructofuranose + alpha-D-glucose 6-phosphate(2-)  (intracellular)
   Genes: Marky_0902

8. UDPglucose:D-glucose-6-phosphate 1-alpha-D-glucosyltransferase (MNXR59394_i), EC 2.4.1.15
   H(+) + UDP + alpha,alpha-trehalose 6-phosphate(2-) <=> alpha-D-glucose 6-phosphate(2-) + UDP-D-glucose(2-)  (intracellular)
   Genes: Marky_0750 or MetaCyc_GHEE_777_MONOMER

9. alpha-D-Glucose 1-phosphate 1,6-phosphomutase (MNXR34277_i), EC 5.4.2.10, 5.4.2.2, 5.4.2.5, 5.4.2.6, 5.4.2.8
   alpha-D-glucose 6-phosphate(2-) <=> alpha-D-glucose 1-phosphate(2-)  (intracellular)
   Genes: MetaCyc_GHEE_1349_MONOMER

10. CTP:alpha-D-glucose-1-phosphate cytidylyltransferase (MNXR33817_i), EC 2.7.7.33
   H(+) + diphosphate(3-) + CDP-D-glucose(2-) <=> H(+) + CTP(3-) + alpha-D-glucose 1-phosphate(2-)  (intracellular)
   Genes: Marky_0738 or MetaCyc_GHEE_765_MONOMER

11. sucrose:phosphate alpha-D-glucosyltransferase (MNXR34806_i), EC 2.4.1.7
   sucrose + phosphate <=> beta-D-fructofuranose + alpha-D-glucose 1-phosphate(2-)  (intracellular)
   Genes: Marky_0685 or MetaCyc_GHEE_712_MONOMER

12. UDP-glucose:NAD+ 6-oxidoreductase (MNXR24865_i), EC 1.1.1.22
   H2O + UDP-D-glucose(2-) + 2 NAD(+) <=> 3 H(+) + 2 NADH(2-) + UDP-alpha-D-glucuronate(3-)  (intracellular)
   Genes: Marky_1656 or MetaCyc_GHEE_1704_MONOMER

13. Trehalose-6-phosphate phosphohydrolase (MNXR5121_i), EC 3.1.3.12
   H2O + alpha,alpha-trehalose 6-phosphate(2-) <=> alpha,alpha-trehalose + phosphate  (intracellular)
   Genes: Marky_0751 or MetaCyc_GHEE_778_MONOMER

14. 1,4-alpha-D-Glucan:1,4-alpha-D-glucan 4-alpha-D-glycosyltransferase (MNXR59801_i), EC 2.4.1.25
   maltose <=> D-glucopyranose + linear maltodextrin  (intracellular)
   Genes: Marky_1819

15. 1,4-(1,3;1,4)-beta-D-Glucan 4-glucanohydrolase (MNXR35779_i), EC 3.2.1.4, 3.2.1.91
   H2O + Cellulose <=> cellobiose + Cellulose  (intracellular)
   Genes: Marky_0198 or Marky_0330

Genes: Marky_1955, MetaCyc_GHEE_2008_MONOMER, Marky_1792, Marky_1656, MetaCyc_GHEE_1704_MONOMER, Marky_0326, Marky_0903, MetaCyc_GHEE_931_MONOMER, Marky_0902, Marky_1819, Marky_0198, Marky_0330, Marky_0738, MetaCyc_GHEE_765_MONOMER, Marky_0750, MetaCyc_GHEE_777_MONOMER, Marky_0751, MetaCyc_GHEE_778_MONOMER, Marky_0685, MetaCyc_GHEE_712_MONOMER, MetaCyc_GHEE_1349_MONOMER